Pathway: Degradation of flavonoids - Brevundimonas sp. LM2
KEGG pathway brl00946
Organism: Brevundimonas sp. LM2 (Prokaryotes > Bacteria > Alphaproteobacteria > Brevundimonas)
Genes are placed on KEGG's reference pathway by orthology. The organism may not use every step.
Class: Metabolism > Biosynthesis of other secondary metabolites

Flavonoids are polyphenolic compounds with the C6-C3-C6 skeleton structure. Natural flavonoids, including their O-glycoside and C-glycoside forms, are synthesized as plant secondary metabolites and thus ubiquitously found in foods of plant origin. Because of the potential health benefits of dietary flavonoids, there has been much interest in characterizing the involvement of gut microbiome and identifying key metabolites and their interactions. For example, equol metabolized from soy products is known to have estrogenic activity.

Reactions
  Daidzin => Daidzein. Daidzin + H2O <=> Daidzein + beta-D-Glucose (R13051, EC 3.2.1.21). Catalysed by beta-glucosidase: BZG35_07225, BZG35_07315, BZG35_05205, BZG35_09825, BZG35_15620.
  Genistin => Genistein. Genistin + H2O <=> Genistein + beta-D-Glucose (R13052, EC 3.2.1.21). Catalysed by beta-glucosidase: BZG35_07225, BZG35_07315, BZG35_05205, BZG35_09825, BZG35_15620.
  Isoquercitrin => Quercetin. Isoquercitrin + H2O <=> Quercetin + beta-D-Glucose (R13065, EC 3.2.1.21). Catalysed by beta-glucosidase: BZG35_07225, BZG35_07315, BZG35_05205, BZG35_09825, BZG35_15620.
  Naringenin 7-O-beta-D-glucoside => Naringenin. Naringenin 7-O-beta-D-glucoside + H2O <=> Naringenin + beta-D-Glucose (R13081, EC 3.2.1.21). Catalysed by beta-glucosidase: BZG35_07225, BZG35_07315, BZG35_05205, BZG35_09825, BZG35_15620.
